A KEGG organism pathway
Organism: Cutibacterium acnes HL096PA1 (Prokaryotes > Bacteria > Actinomycetota > Cutibacterium)
Genes are placed on KEGG's reference pathway by orthology. The organism may not use every step.

## Reaction sequence 1
1. L-Aspartate => 4-Phospho-L-aspartate. ATP + L-Aspartate <=> ADP + 4-Phospho-L-aspartate (R00480, EC 2.7.2.4). Catalysed by aspartate kinase: PAGK_2047.
2. 4-Phospho-L-aspartate => L-Aspartate 4-semialdehyde. L-Aspartate 4-semialdehyde + Orthophosphate + NADP+ <=> 4-Phospho-L-aspartate + NADPH + H+ (R02291, EC 1.2.1.11). Catalysed by aspartate-semialdehyde dehydrogenase: PAGK_0340.
3. L-Aspartate 4-semialdehyde <=> L-Homoserine. L-Homoserine + NAD+ <=> L-Aspartate 4-semialdehyde + NADH + H+ (R01773, EC 1.1.1.3). Catalysed by homoserine dehydrogenase: PAGK_0897. Alternatively: L-Homoserine + NADP+ <=> L-Aspartate 4-semialdehyde + NADPH + H+ (R01775, EC 1.1.1.3). Catalysed by homoserine dehydrogenase: PAGK_0897.
4. L-Homoserine => O-Phospho-L-homoserine. ATP + L-Homoserine <=> ADP + O-Phospho-L-homoserine (R01771, EC 2.7.1.39). Catalysed by homoserine kinase: PAGK_0899.
5. O-Phospho-L-homoserine => L-Threonine. O-Phospho-L-homoserine + H2O <=> L-Threonine + Orthophosphate (R01466, EC 4.2.3.1). Catalysed by threonine synthase: PAGK_0898.

## Reaction sequence 2
1. 3-Phospho-D-glycerate <=> 3-Phosphonooxypyruvate. 3-Phospho-D-glycerate + NAD+ <=> 3-Phosphonooxypyruvate + NADH + H+ (R01513, EC 1.1.1.95). Catalysed by D-3-phosphoglycerate dehydrogenase / 2-oxoglutarate reductase: PAGK_0882.
2. 3-Phosphonooxypyruvate <=> O-Phospho-L-serine. O-Phospho-L-serine + 2-Oxoglutarate <=> 3-Phosphonooxypyruvate + L-Glutamate (R04173, EC 2.6.1.52). Catalysed by phosphoserine aminotransferase: PAGK_0500.
3. O-Phospho-L-serine => L-Serine. O-Phospho-L-serine + H2O <=> L-Serine + Orthophosphate (R00582, EC 3.1.3.3). Catalysed by phosphoserine phosphatase: PAGK_1963.

## Reaction sequence 3
1. Glycine + Lipoylprotein <=> [Protein]-S8-aminomethyldihydrolipoyllysine + CO2 (R03425, EC 1.4.4.2). Catalysed by glycine cleavage system P protein (glycine dehydrogenase): PAGK_1386.
2. [Protein]-S8-aminomethyldihydrolipoyllysine + Tetrahydrofolate <=> Dihydrolipoylprotein + 5,10-Methylenetetrahydrofolate + Ammonia (R04125, EC 2.1.2.10). Catalysed by glycine cleavage system T protein (aminomethyltransferase): PAGK_1384.
3. Dihydrolipoylprotein => Lipoylprotein. Dihydrolipoylprotein + NAD+ <=> Lipoylprotein + NADH + H+ (R03815, EC 1.8.1.4). Catalysed by dihydrolipoyl dehydrogenase: PAGK_0927.
4. From the substrate of step 2: Glycine + Tetrahydrofolate => Ammonia + 5,10-Methylenetetrahydrofolate. Glycine + Tetrahydrofolate + NAD+ <=> 5,10-Methylenetetrahydrofolate + Ammonia + CO2 + NADH + H+ (R01221, EC 1.4.1.27). Catalysed by glycine cleavage system P protein (glycine dehydrogenase): PAGK_1386; dihydrolipoyl dehydrogenase: PAGK_0927; glycine cleavage system T protein (aminomethyltransferase): PAGK_1384; glycine cleavage system H protein: PAGK_1070, PAGK_1385.

## Further reactions
* Glycine <=> L-Serine. 5,10-Methylenetetrahydrofolate + Glycine + H2O <=> Tetrahydrofolate + L-Serine (R00945, EC 2.1.2.1). Catalysed by glycine hydroxymethyltransferase: PAGK_0389.
* L-Serine => Pyruvate. L-Serine <=> Pyruvate + Ammonia (R00220, EC 4.3.1.17). Catalysed by L-serine dehydratase: PAGK_0411.
* Glycine <=> L-2-Amino-3-oxobutanoic acid. Acetyl-CoA + Glycine <=> CoA + L-2-Amino-3-oxobutanoic acid (R00371, EC 2.3.1.29). Catalysed by glycine C-acetyltransferase: PAGK_0418.
* Aminoacetone => Methylglyoxal. Aminoacetone + H2O + Oxygen <=> Methylglyoxal + Ammonia + Hydrogen peroxide (R02529, EC 1.4.3.4). Catalysed by monoamine oxidase: PAGK_0281.
* Glycine => Guanidinoacetate. L-Arginine + Glycine <=> L-Ornithine + Guanidinoacetate (R00565, EC 2.1.4.1). Catalysed by glycine amidinotransferase: PAGK_1497.
* L-Threonine => L-2-Amino-3-oxobutanoic acid. L-Threonine + NAD+ <=> L-2-Amino-3-oxobutanoic acid + NADH + H+ (R01465, EC 1.1.1.103). Catalysed by threonine 3-dehydrogenase: PAGK_0417.
* L-Serine => L-Tryptophan. L-Serine + Indoleglycerol phosphate <=> L-Tryptophan + D-Glyceraldehyde 3-phosphate + H2O (R02722, EC 4.2.1.20). Catalysed by tryptophan synthase alpha chain: PAGK_1021; tryptophan synthase beta chain: PAGK_1022.
* D-Glycerate => 2-Phospho-D-glycerate. D-Glycerate + ATP <=> 2-Phospho-D-glycerate + ADP (R08572, EC 2.7.1.165). Catalysed by glycerate 2-kinase: PAGK_2208.
* 2-Phospho-D-glycerate <=> 3-Phospho-D-glycerate (R01518, EC 5.4.2.11). Catalysed by 2,3-bisphosphoglycerate-dependent phosphoglycerate mutase: PAGK_0384, PAGK_1324; 2,3-bisphosphoglycerate-dependent phosphoglycerate mutase: PAGK_0431.

Name of this pathway: Glycine, serine and threonine metabolism - Cutibacterium acnes HL096PA1
KEGG pathway pach00260
Class: Metabolism > Amino acid metabolism

Serine is derived from 3-phospho-D-glycerate, an intermediate of glycolysis, and glycine is derived from serine. Threonine is an essential amino acid, which animals cannot synthesize. In bacteria and plants, threonine is derived from aspartate.

## Modules complete in this genome
* Serine biosynthesis, glycerate-3P => serine (M00020)
* Threonine biosynthesis, aspartate => homoserine => threonine (M00018)
* Glycine cleavage system (M00621)
